Nucleotide metabolism - Streptomyces antimycoticus
KEGG pathway sant01232
Organism: Streptomyces antimycoticus (Prokaryotes > Bacteria > Actinomycetota > Streptomyces)
Projected from a reference pathway through KEGG orthologs, so not all of it need apply to this organism.
Only part of this genome's gene assignments is listed here.
Class: Pathway map

Deoxyribonucleotide biosynthesis, ADP/GDP/CDP/UDP => dATP/dGTP/dCTP/dUTP (module M00053, complete in this genome):
1. ADP => dADP. dADP + Thioredoxin disulfide + H2O <=> Thioredoxin + ADP (R02017, EC 1.17.4.1). Catalysed by ribonucleoside-diphosphate reductase alpha chain: QR300_12730, QR300_15760; ribonucleoside-diphosphate reductase beta chain: QR300_15765.
2. dADP <=> dATP. ATP + dADP <=> ADP + dATP (R01137, EC 2.7.4.6). Catalysed by nucleoside-diphosphate kinase: ndk (QR300_28330).
3. New starting compound: GDP => dGDP. dGDP + Thioredoxin disulfide + H2O <=> GDP + Thioredoxin (R02019, EC 1.17.4.1). Catalysed by ribonucleoside-diphosphate reductase alpha chain: QR300_12730, QR300_15760; ribonucleoside-diphosphate reductase beta chain: QR300_15765.
4. dGDP <=> dGTP. ATP + dGDP <=> ADP + dGTP (R01857, EC 2.7.4.6). Catalysed by nucleoside-diphosphate kinase: ndk.
5. New starting compound: CDP => dCDP. dCDP + Thioredoxin disulfide + H2O <=> Thioredoxin + CDP (R02024, EC 1.17.4.1). Catalysed by ribonucleoside-diphosphate reductase alpha chain: QR300_12730, QR300_15760; ribonucleoside-diphosphate reductase beta chain: QR300_15765.
6. dCDP <=> dCTP. ATP + dCDP <=> ADP + dCTP (R02326, EC 2.7.4.6). Catalysed by nucleoside-diphosphate kinase: ndk.
7. New starting compound: UDP <=> dUDP. dUDP + Thioredoxin disulfide + H2O <=> Thioredoxin + UDP (R02018, EC 1.17.4.1). Catalysed by ribonucleoside-diphosphate reductase alpha chain: QR300_12730, QR300_15760; ribonucleoside-diphosphate reductase beta chain: QR300_15765.
8. dUDP <=> dUTP. ATP + dUDP <=> ADP + dUTP (R02331, EC 2.7.4.6). Catalysed by nucleoside-diphosphate kinase: ndk.

Pyrimidine deoxyribonucleotide biosynthesis, UDP => dTTP (module M00938, complete in this genome):
1. UDP <=> dUDP. Reaction R02018 (QR300_12730, QR300_15760, QR300_15765), as in step 7 of module M00053.
2. dUDP <=> dUTP. Reaction R02331 (ndk), as in step 8 of module M00053.
3. dUTP => dUMP. dUTP + H2O <=> dUMP + Diphosphate (R02100, EC 3.6.1.23). Catalysed by dUTP diphosphatase: dut (QR300_12485).
4. dUMP => dTMP. dUMP + 5,10-Methylenetetrahydrofolate <=> Dihydrofolate + dTMP (R02101, EC 2.1.1.45). Catalysed by thymidylate synthase: QR300_34575. Alternatively: 5,10-Methylenetetrahydrofolate + dUMP + NADPH + H+ <=> Tetrahydrofolate + dTMP + NADP+ (R06613, EC 2.1.1.148). Catalysed by thymidylate synthase (FAD): thyX (QR300_13055).
5. dTMP => dTDP. ATP + dTMP <=> ADP + dTDP (R02094, EC 2.7.4.9). Catalysed by dTMP kinase: tmk (QR300_23205).
6. dTDP <=> dTTP. ATP + dTDP <=> ADP + dTTP (R02093, EC 2.7.4.6). Catalysed by nucleoside-diphosphate kinase: ndk.

Guanine ribonucleotide biosynthesis, IMP => GDP,GTP (module M00050, complete in this genome):
1. IMP => Xanthosine 5'-phosphate. IMP + NAD+ + H2O <=> Xanthosine 5'-phosphate + NADH + H+ (R01130, EC 1.1.1.205). Catalysed by IMP dehydrogenase: QR300_18560, guaB (QR300_18565).
2. Xanthosine 5'-phosphate => GMP. ATP + Xanthosine 5'-phosphate + Ammonia <=> AMP + Diphosphate + GMP (R01230, EC 6.3.5.2). Catalysed by GMP synthase (glutamine-hydrolysing): guaA (QR300_24635). Alternatively: ATP + Xanthosine 5'-phosphate + L-Glutamine + H2O <=> AMP + Diphosphate + GMP + L-Glutamate (R01231, EC 6.3.5.2). Catalysed by GMP synthase (glutamine-hydrolysing): guaA.
3. GMP <=> GDP. ATP + GMP <=> ADP + GDP (R00332, EC 2.7.4.8). Catalysed by guanylate kinase: gmk (QR300_08520).
4. GDP <=> GTP. ATP + GDP <=> ADP + GTP (R00330, EC 2.7.4.6). Catalysed by nucleoside-diphosphate kinase: ndk.

Pyrimidine ribonucleotide biosynthesis, UMP => UDP/UTP,CDP/CTP (module M00052, complete in this genome):
1. UMP <=> UDP. ATP + UMP <=> ADP + UDP (R00158, EC 2.7.4.22). Catalysed by uridylate kinase: pyrH (QR300_13510).
2. UDP <=> UTP. ATP + UDP <=> ADP + UTP (R00156, EC 2.7.4.6). Catalysed by nucleoside-diphosphate kinase: ndk.
3. UTP => CTP. ATP + UTP + Ammonia <=> ADP + Orthophosphate + CTP (R00571, EC 6.3.4.2). Catalysed by CTP synthase: QR300_33055. Alternatively: ATP + UTP + L-Glutamine + H2O <=> ADP + Orthophosphate + CTP + L-Glutamate (R00573, EC 6.3.4.2). Catalysed by CTP synthase: QR300_33055.
4. CTP <=> CDP. ATP + CDP <=> ADP + CTP (R00570, EC 2.7.4.6). Catalysed by nucleoside-diphosphate kinase: ndk.

Adenine ribonucleotide degradation, AMP => Urate (module M00958, complete in this genome):
1. AMP => IMP. Reaction R00181.
2. IMP => Inosine. IMP + H2O <=> Inosine + Orthophosphate (R01126, EC 3.1.3.5). Catalysed by 5'-nucleotidase: QR300_23680; 5'-nucleotidase: QR300_26710.
3. From the substrate of step 1: AMP => Adenosine. AMP + H2O <=> Adenosine + Orthophosphate (R00183, EC 3.1.3.5). Catalysed by 5'-nucleotidase: QR300_23680; 5'-nucleotidase: QR300_26710.
4. Adenosine => Inosine. Adenosine + H2O <=> Inosine + Ammonia (R01560, EC 3.5.4.4). Catalysed by adenosine deaminase: QR300_19120, QR300_25245; purine-nucleoside/S-methyl-5'-thioadenosine phosphorylase / adenosine deaminase: pgeF (QR300_31505).
5. Inosine <=> Hypoxanthine. Inosine + Orthophosphate <=> Hypoxanthine + alpha-D-Ribose 1-phosphate (R01863, EC 2.4.2.1). Catalysed by purine-nucleoside phosphorylase: QR300_25325; purine-nucleoside/S-methyl-5'-thioadenosine phosphorylase / adenosine deaminase: pgeF.
6. Hypoxanthine => Xanthine. Hypoxanthine + NAD+ + H2O <=> Xanthine + NADH + H+ (R01768, EC 1.17.1.4). Catalysed by xanthine dehydrogenase YagR molybdenum-binding subunit: QR300_03600, QR300_04545, QR300_33725, QR300_40145, QR300_40725; xanthine dehydrogenase YagS FAD-binding subunit: QR300_03595, QR300_04540, QR300_33730, QR300_40140, QR300_40730; xanthine dehydrogenase YagT iron-sulfur-binding subunit: QR300_03590, QR300_04535, QR300_33735, QR300_40135, QR300_40735.
7. Xanthine => Urate. Xanthine + NAD+ + H2O <=> Urate + NADH + H+ (R02103, EC 1.17.1.4). Catalysed by xanthine dehydrogenase YagR molybdenum-binding subunit: QR300_03600, QR300_04545, QR300_33725, QR300_40145, QR300_40725; xanthine dehydrogenase YagS FAD-binding subunit: QR300_03595, QR300_04540, QR300_33730, QR300_40140, QR300_40730; xanthine dehydrogenase YagT iron-sulfur-binding subunit: QR300_03590, QR300_04535, QR300_33735, QR300_40135, QR300_40735.

Adenine ribonucleotide biosynthesis, IMP => ADP,ATP (module M00049, complete in this genome):
1. IMP => N6-(1,2-Dicarboxyethyl)-AMP. GTP + IMP + L-Aspartate <=> GDP + Orthophosphate + N6-(1,2-Dicarboxyethyl)-AMP (R01135, EC 6.3.4.4). Catalysed by adenylosuccinate synthase: QR300_20730.
2. N6-(1,2-Dicarboxyethyl)-AMP => AMP. N6-(1,2-Dicarboxyethyl)-AMP <=> Fumarate + AMP (R01083, EC 4.3.2.2). Catalysed by adenylosuccinate lyase: purB (QR300_06960).
3. AMP <=> ADP. ATP + AMP <=> 2 ADP (R00127, EC 2.7.4.3). Catalysed by adenylate kinase: QR300_11360, QR300_18900.
4. ADP <=> ATP. ATP + NDP <=> ADP + Nucleoside triphosphate (R00331, EC 2.7.4.6). Catalysed by nucleoside-diphosphate kinase: ndk.

Guanine ribonucleotide degradation, GMP => Urate (module M00959, partly present):
1. GMP => Guanosine. GMP + H2O <=> Guanosine + Orthophosphate (R01227, EC 3.1.3.5). Catalysed by 5'-nucleotidase: QR300_23680; 5'-nucleotidase: QR300_26710.
2. Guanosine <=> Guanine. Guanosine + Orthophosphate <=> Guanine + alpha-D-Ribose 1-phosphate (R02147, EC 2.4.2.1). Catalysed by purine-nucleoside phosphorylase: QR300_25325; purine-nucleoside/S-methyl-5'-thioadenosine phosphorylase / adenosine deaminase: pgeF.
3. Guanine => Xanthine. Reaction R01676.
4. Xanthine => Urate. Reaction R02103 (QR300_03600, QR300_04545, QR300_33725, QR300_40145, QR300_40725, QR300_03595, QR300_04540, QR300_33730, QR300_40140, QR300_40730, QR300_03590, QR300_04535, QR300_33735, QR300_40135, QR300_40735), as in step 7 of module M00958.

Further reactions:
* Adenine <=> AMP. AMP + Diphosphate <=> Adenine + 5-Phospho-alpha-D-ribose 1-diphosphate (R00190, EC 2.4.2.7). Catalysed by adenine phosphoribosyltransferase: QR300_08695.
* Adenine => Hypoxanthine. Adenine + H2O <=> Hypoxanthine + Ammonia (R01244, EC 3.5.4.2). Catalysed by adenine deaminase: QR300_29145, add (QR300_42075).
* Hypoxanthine => IMP. IMP + Diphosphate <=> Hypoxanthine + 5-Phospho-alpha-D-ribose 1-diphosphate (R01132, EC 2.4.2.8). Catalysed by hypoxanthine phosphoribosyltransferase: hpt (QR300_23475).
* GMP => IMP. IMP + Ammonia + NADP+ <=> GMP + NADPH + H+ (R01134, EC 1.7.1.7). Catalysed by GMP reductase: QR300_08445.
* dGTP => Deoxyguanosine. dGTP + H2O <=> Deoxyguanosine + Triphosphate (R01856, EC 3.1.5.1). Catalysed by dGTPase: QR300_29160.
* dGMP => Deoxyguanosine. dGMP + H2O <=> Deoxyguanosine + Orthophosphate (R01968, EC 3.1.3.5). Catalysed by 5'-nucleotidase: QR300_23680; 5'-nucleotidase: QR300_26710.
* Deoxyguanosine <=> Guanine. Deoxyguanosine + Orthophosphate <=> Guanine + 2-Deoxy-D-ribose 1-phosphate (R01969, EC 2.4.2.1). Catalysed by purine-nucleoside phosphorylase: QR300_25325.
* Guanine => GMP. GMP + Diphosphate <=> Guanine + 5-Phospho-alpha-D-ribose 1-diphosphate (R01229, EC 2.4.2.8). Catalysed by hypoxanthine phosphoribosyltransferase: hpt.
* dGMP <=> dGDP. ATP + dGMP <=> ADP + dGDP (R02090, EC 2.7.4.8). Catalysed by guanylate kinase: gmk.
* Cytosine => Uracil. Cytosine + H2O <=> Uracil + Ammonia (R00974, EC 3.5.4.1). Catalysed by cytosine/creatinine deaminase: QR300_19155, QR300_34600.
* Uracil => UMP. UMP + Diphosphate <=> Uracil + 5-Phospho-alpha-D-ribose 1-diphosphate (R00966, EC 2.4.2.9). Catalysed by uracil phosphoribosyltransferase: upp (QR300_22765); pyrimidine operon attenuation protein / uracil phosphoribosyltransferase: pyrR (QR300_08565).
* UMP => Uridine. UMP + H2O <=> Uridine + Orthophosphate (R00963, EC 3.1.3.5). Catalysed by 5'-nucleotidase: QR300_23680; 5'-nucleotidase: QR300_26710.
* Uridine => UMP. ATP + Uridine <=> ADP + UMP (R00964, EC 2.7.1.48). Catalysed by uridine kinase: QR300_25285.
* Uridine => UMP. GTP + Uridine <=> GDP + UMP (R00968, EC 2.7.1.48). Catalysed by uridine kinase: QR300_25285.
* CMP => Cytidine. CMP + H2O <=> Cytidine + Orthophosphate (R00511, EC 3.1.3.5). Catalysed by 5'-nucleotidase: QR300_23680; 5'-nucleotidase: QR300_26710.
* Cytidine => CMP. ATP + Cytidine <=> ADP + CMP (R00513, EC 2.7.1.48). Catalysed by uridine kinase: QR300_25285.
* CMP <=> CDP. ATP + CMP <=> ADP + CDP (R00512, EC 2.7.4.25). Catalysed by CMP/dCMP kinase: cmk (QR300_33110).
* Cytidine => CMP. GTP + Cytidine <=> GDP + CMP (R00517, EC 2.7.1.48). Catalysed by uridine kinase: QR300_25285.
* Cytidine => Uridine. Cytidine + H2O <=> Uridine + Ammonia (R01878, EC 3.5.4.5). Catalysed by cytidine deaminase: QR300_09720, QR300_25210.
* dUMP => dUDP. ATP + dUMP <=> ADP + dUDP (R02098, EC 2.7.4.9). Catalysed by dTMP kinase: tmk.
* dUMP => Deoxyuridine. dUMP + H2O <=> Deoxyuridine + Orthophosphate (R02102, EC 3.1.3.5). Catalysed by 5'-nucleotidase: QR300_23680; 5'-nucleotidase: QR300_26710.
* Deoxyuridine => dUMP. ATP + Deoxyuridine <=> ADP + dUMP (R02099, EC 2.7.1.21). Catalysed by thymidine kinase: QR300_12565.
* dCMP => Deoxycytidine. dCMP + H2O <=> Deoxycytidine + Orthophosphate (R01664, EC 3.1.3.5). Catalysed by 5'-nucleotidase: QR300_23680; 5'-nucleotidase: QR300_26710.
* dCMP <=> dCDP. ATP + dCMP <=> ADP + dCDP (R01665, EC 2.7.4.25). Catalysed by CMP/dCMP kinase: cmk.
* Deoxycytidine => Deoxyuridine. Deoxycytidine + H2O <=> Deoxyuridine + Ammonia (R02485, EC 3.5.4.5). Catalysed by cytidine deaminase: QR300_09720, QR300_25210.
* dCTP => dUTP. dCTP + H2O <=> dUTP + Ammonia (R02325, EC 3.5.4.13). Catalysed by dCTP deaminase: dcd (QR300_20930).
* dTMP => Thymidine. dTMP + H2O <=> Thymidine + Orthophosphate (R01569, EC 3.1.3.5). Catalysed by 5'-nucleotidase: QR300_23680; 5'-nucleotidase: QR300_26710.
* Thymidine => dTMP. ATP + Thymidine <=> ADP + dTMP (R01567, EC 2.7.1.21). Catalysed by thymidine kinase: QR300_12565.
* Thymidine <=> Thymine. Thymidine + Orthophosphate <=> Thymine + 2-Deoxy-D-ribose 1-phosphate (R01570, EC 2.4.2.4). Catalysed by thymidine phosphorylase: QR300_25215.
* Adenosine <=> AMP. ATP + Adenosine <=> ADP + AMP (R00185, EC 2.7.1.20). Catalysed by adenosine kinase: QR300_31130.
* Adenosine <=> Adenine. Adenosine + Orthophosphate <=> Adenine + alpha-D-Ribose 1-phosphate (R01561, EC 2.4.2.1). Catalysed by purine-nucleoside phosphorylase: QR300_25325; purine-nucleoside/S-methyl-5'-thioadenosine phosphorylase / adenosine deaminase: pgeF.
* Xanthine => Xanthosine 5'-phosphate. Xanthosine 5'-phosphate + Diphosphate <=> Xanthine + 5-Phospho-alpha-D-ribose 1-diphosphate (R02142, EC 2.4.2.8). Catalysed by hypoxanthine phosphoribosyltransferase: hpt.
* Xanthosine 5'-phosphate => Xanthosine. Xanthosine 5'-phosphate + H2O <=> Xanthosine + Orthophosphate (R02719, EC 3.1.3.5). Catalysed by 5'-nucleotidase: QR300_23680; 5'-nucleotidase: QR300_26710.
* Xanthosine <=> Xanthine. Xanthosine + Orthophosphate <=> Xanthine + alpha-D-Ribose 1-phosphate (R02297, EC 2.4.2.1). Catalysed by purine-nucleoside phosphorylase: QR300_25325.
* XTP => Xanthosine 5'-phosphate. XTP + H2O <=> Xanthosine 5'-phosphate + Diphosphate (R02720, EC 3.6.1.66). Catalysed by XTP/dITP diphosphohydrolase: rdgB (QR300_26605).
* dIDP <=> dITP. ATP + dIDP <=> ADP + dITP (R03530, EC 2.7.4.6). Catalysed by nucleoside-diphosphate kinase: ndk.
* dITP => 2'-Deoxyinosine 5'-phosphate. dITP + H2O <=> 2'-Deoxyinosine 5'-phosphate + Diphosphate (R03531, EC 3.6.1.66). Catalysed by XTP/dITP diphosphohydrolase: rdgB.
* 2'-Deoxyinosine 5'-phosphate => Deoxyinosine. 2'-Deoxyinosine 5'-phosphate + H2O <=> Deoxyinosine + Orthophosphate (R12958, EC 3.1.3.5). Catalysed by 5'-nucleotidase: QR300_23680; 5'-nucleotidase: QR300_26710.
* Deoxyinosine <=> Hypoxanthine. Deoxyinosine + Orthophosphate <=> Hypoxanthine + 2-Deoxy-D-ribose 1-phosphate (R02748, EC 2.4.2.1). Catalysed by purine-nucleoside phosphorylase: QR300_25325.
* IDP <=> ITP. ATP + IDP <=> ADP + ITP (R00722, EC 2.7.4.6). Catalysed by nucleoside-diphosphate kinase: ndk.
* dAMP <=> dADP. ATP + dAMP <=> ADP + dADP (R01547, EC 2.7.4.3). Catalysed by adenylate kinase: QR300_11360, QR300_18900.
* dAMP => Deoxyadenosine. dAMP + H2O <=> Deoxyadenosine + Orthophosphate (R02088, EC 3.1.3.5). Catalysed by 5'-nucleotidase: QR300_23680; 5'-nucleotidase: QR300_26710.
* Deoxyadenosine => Deoxyinosine. Deoxyadenosine + H2O <=> Deoxyinosine + Ammonia (R02556, EC 3.5.4.4). Catalysed by adenosine deaminase: QR300_19120, QR300_25245.
* Deoxyadenosine <=> Adenine. Deoxyadenosine + Orthophosphate <=> Adenine + 2-Deoxy-D-ribose 1-phosphate (R02557, EC 2.4.2.1). Catalysed by purine-nucleoside phosphorylase: QR300_25325.

Modules complete in this genome:
* Adenine ribonucleotide biosynthesis, IMP => ADP,ATP (M00049)
* Guanine ribonucleotide biosynthesis, IMP => GDP,GTP (M00050)
* Pyrimidine ribonucleotide biosynthesis, UMP => UDP/UTP,CDP/CTP (M00052)
* Deoxyribonucleotide biosynthesis, ADP/GDP/CDP/UDP => dATP/dGTP/dCTP/dUTP (M00053)
* Pyrimidine deoxyribonucleotide biosynthesis, UDP => dTTP (M00938)
* Adenine ribonucleotide degradation, AMP => Urate (M00958)
